One subsystem of Cecum.out.p_ctg.gfa.seq.fa.len.linear.fa.bin.852 (ParkinsonLab/ChickenGIT_modeling), a genome-scale metabolic model of an organism or community that the file does not name: 33 reactions and 1 gene.

1. Butanoate:CoA ligase (AMP-forming), EC 6.2.1.2, 6.2.1.3
   ATP + CoA + Butyrate → H+ + PPi + AMP + Butyryl-CoA  (cytosol)
   Genes: sequence_4_156327_157814

2. Palmitate:CoA ligase (AMP-forming), EC 6.2.1.2, 6.2.1.3
   ATP + CoA + Palmitate → H+ + PPi + AMP + Palmitoyl-CoA  (cytosol)
   Genes: sequence_4_156327_157814

3. FACOAL140(ISO), EC 6.2.1.2, 6.2.1.3
   ATP + CoA + fa1 → PPi + AMP + fa1coa  (cytosol)
   Genes: sequence_4_156327_157814

4. FACOAL150(anteiso), EC 6.2.1.2, 6.2.1.3
   ATP + CoA + fa4 → PPi + AMP + fa4coa  (cytosol)
   Genes: sequence_4_156327_157814

5. FACOAL150(ISO), EC 6.2.1.2, 6.2.1.3
   ATP + CoA + fa3 → PPi + AMP + fa3coa  (cytosol)
   Genes: sequence_4_156327_157814

6. FACOAL160(ISO), EC 6.2.1.2, 6.2.1.3
   ATP + CoA + fa6 → PPi + AMP + fa6coa  (cytosol)
   Genes: sequence_4_156327_157814

7. FACOAL170(anteiso), EC 6.2.1.2, 6.2.1.3
   ATP + CoA + fa12 → PPi + AMP + fa12coa  (cytosol)
   Genes: sequence_4_156327_157814

8. FACOAL170(ISO), EC 6.2.1.2, 6.2.1.3
   ATP + CoA + fa11 → PPi + AMP + fa11coa  (cytosol)
   Genes: sequence_4_156327_157814

9. acyl-coenzyme A ligase, EC 6.2.1.2, 6.2.1.3
   ATP + CoA + Myristic acid → H+ + PPi + AMP + Myristoyl-CoA  (cytosol)
   Genes: sequence_4_156327_157814

10. fatty-acid-CoA ligase (decanoate transport via vectoral Co-A coupling), EC 6.2.1.2, 6.2.1.3
   ATP [cytosol] + CoA [cytosol] + H+ [extracellular space] + Decanoate [extracellular space] → 2 H+ [cytosol] + PPi [cytosol] + AMP [cytosol] + Decanoyl-CoA [cytosol]
   Genes: sequence_4_156327_157814

11. fatty-acid-CoA ligase (dodecanoate transport via vectoral Co-A coupling), EC 6.2.1.2, 6.2.1.3
   ATP [cytosol] + CoA [cytosol] + H+ [extracellular space] + ddca [extracellular space] → 2 H+ [cytosol] + PPi [cytosol] + AMP [cytosol] + Lauroyl-CoA [cytosol]
   Genes: sequence_4_156327_157814

12. fatty-acid-CoA ligase (tetradecanoate transport via vectoral Co-A coupling), EC 6.2.1.2, 6.2.1.3
   ATP [cytosol] + CoA [cytosol] + H+ [extracellular space] + Myristic acid [extracellular space] → 2 H+ [cytosol] + PPi [cytosol] + AMP [cytosol] + Myristoyl-CoA [cytosol]
   Genes: sequence_4_156327_157814

13. fatty-acid-CoA ligase (tetradecenoate transport via vectoral Co-A coupling), EC 6.2.1.2, 6.2.1.3
   ATP [cytosol] + CoA [cytosol] + H+ [extracellular space] + tetradecenoate [extracellular space] → H+ [cytosol] + PPi [cytosol] + AMP [cytosol] + Tetradecenoyl-CoA [cytosol]
   Genes: sequence_4_156327_157814

14. fatty-acid-CoA ligase (hexadecanoate transport via vectoral Co-A coupling), EC 6.2.1.2, 6.2.1.3
   ATP [cytosol] + CoA [cytosol] + H+ [extracellular space] + Palmitate [extracellular space] → 2 H+ [cytosol] + PPi [cytosol] + AMP [cytosol] + Palmitoyl-CoA [cytosol]
   Genes: sequence_4_156327_157814

15. fatty-acid-CoA ligase (hexadecenoate transport via vectoral Co-A coupling), EC 6.2.1.2, 6.2.1.3
   ATP [cytosol] + CoA [cytosol] + H+ [extracellular space] + hexadecenoate [extracellular space] → H+ [cytosol] + PPi [cytosol] + AMP [cytosol] + Hexadecenoyl-CoA [cytosol]
   Genes: sequence_4_156327_157814

16. fatty-acid-CoA ligase (octadecanoate transport via vectoral Co-A coupling), EC 6.2.1.2, 6.2.1.3
   ATP [cytosol] + CoA [cytosol] + H+ [extracellular space] + ocdca [extracellular space] → 2 H+ [cytosol] + PPi [cytosol] + AMP [cytosol] + strcoa [cytosol]
   Genes: sequence_4_156327_157814

17. fatty-acid-CoA ligase (octadecenoate transport via vectoral Co-A coupling), EC 6.2.1.2, 6.2.1.3
   ATP [cytosol] + CoA [cytosol] + H+ [extracellular space] + octadecenoate [extracellular space] → H+ [cytosol] + PPi [cytosol] + AMP [cytosol] + Octadecenoyl-CoA [cytosol]
   Genes: sequence_4_156327_157814

18. fatty-acid-CoA ligase (hexanoate transport via vectoral Co-A coupling), EC 6.2.1.2, 6.2.1.3
   ATP [cytosol] + CoA [cytosol] + H+ [extracellular space] + Hexanoate [extracellular space] → 2 H+ [cytosol] + PPi [cytosol] + AMP [cytosol] + Hexanoyl-CoA [cytosol]
   Genes: sequence_4_156327_157814

19. fatty-acid-CoA ligase (octanoate transport via vectoral Co-A coupling), EC 6.2.1.2, 6.2.1.3
   ATP [cytosol] + CoA [cytosol] + H+ [extracellular space] + octanoate [extracellular space] → 2 H+ [cytosol] + PPi [cytosol] + AMP [cytosol] + Octanoyl-CoA [cytosol]
   Genes: sequence_4_156327_157814

20. octanoyl-CoA ligase, EC 6.2.1.2, 6.2.1.3
   ATP + CoA + octanoate → H+ + PPi + AMP + Octanoyl-CoA  (cytosol)
   Genes: sequence_4_156327_157814

21. fatty-acid--CoA ligase (octadecynoate), EC 6.2.1.2, 6.2.1.3
   ATP + CoA + octadecynoate → PPi + AMP + Octadecynoyl-CoA  (cytosol)
   Genes: sequence_4_156327_157814

22. acyl-coenzyme A ligase, EC 6.2.1.2, 6.2.1.3
   ATP + CoA + ocdca → H+ + PPi + AMP + strcoa  (cytosol)
   Genes: sequence_4_156327_157814

23. acyl-coenzyme A ligase, EC 6.2.1.2, 6.2.1.3
   ATP + CoA + ddca → H+ + PPi + AMP + Lauroyl-CoA  (cytosol)
   Genes: sequence_4_156327_157814

24. fatty-acid--CoA ligase (decanoate), peroxisomal, EC 6.2.1.2, 6.2.1.3
   ATP + CoA + Decanoate → H+ + PPi + AMP + Decanoyl-CoA  (cytosol)
   Genes: sequence_4_156327_157814

25. fatty-acid--CoA ligase (Iso-C16:1), EC 6.2.1.2, 6.2.1.3
   ATP + CoA + Fatty acid (Iso-C16:1) ⇌ H+ + PPi + AMP + Iso-C16:1 CoA  (cytosol)
   Genes: sequence_4_156327_157814

26. fatty-acid--CoA ligase (anteiso-C17:1), EC 6.2.1.2, 6.2.1.3
   ATP + CoA + Fatty acid (Anteiso-C17:1) ⇌ H+ + PPi + AMP + Anteiso-C17:1 CoA  (cytosol)
   Genes: sequence_4_156327_157814

27. fatty-acid--CoA ligase (Iso-C17:1), EC 6.2.1.2, 6.2.1.3
   ATP + CoA + Fatty acid (Iso-C17:1) ⇌ H+ + PPi + AMP + Iso-C17:1 CoA  (cytosol)
   Genes: sequence_4_156327_157814

28. fatty-acid--CoA ligase (Iso-C14:0), EC 6.2.1.2, 6.2.1.3
   ATP + CoA + fa1 → PPi + AMP + Iso-C14:0 CoA  (cytosol)
   Genes: sequence_4_156327_157814

29. fatty-acid--CoA ligase (anteiso-C15:0), EC 6.2.1.2, 6.2.1.3
   ATP + CoA + fa4 → PPi + AMP + Anteiso-C15:0 CoA  (cytosol)
   Genes: sequence_4_156327_157814

30. fatty-acid--CoA ligase (Iso-C15:0), EC 6.2.1.2, 6.2.1.3
   ATP + CoA + fa3 → PPi + AMP + Iso-C15:0 CoA  (cytosol)
   Genes: sequence_4_156327_157814

31. fatty-acid--CoA ligase (Iso-C16:0), EC 6.2.1.2, 6.2.1.3
   ATP + CoA + fa6 → PPi + AMP + Iso-C16:0 CoA  (cytosol)
   Genes: sequence_4_156327_157814

32. fatty-acid--CoA ligase (Iso-C17:0), EC 6.2.1.2, 6.2.1.3
   ATP + CoA + fa11 → PPi + AMP + Iso-C17:0 CoA  (cytosol)
   Genes: sequence_4_156327_157814

33. acyl coa transferase (c18:1(c9)), EC 6.2.1.2, 6.2.1.3
   ATP + CoA + Oleate → H+ + PPi + AMP + cis-octadec-9-enoyl-coa  (cytosol)
   Genes: sequence_4_156327_157814

Subsystem: wax esters biosynthesis II